H_sapiens_RECON1 (ankueken/SCC): Transport, Peroxisomal
Organism: an organism or community that the file does not name
252 reactions and 66 genes.

1. Acetaldehyde transport via diffusion, glyoxysome (ACALDtx_k1)
   Acetaldehyde [compartment x] + Enzyme_GPR_1111 => Enzyme_GPR_1111_complex
   Genes: Empty_grRule_37

2. ACALDtx_k1 (ACALDtx_k1_rev)
   Enzyme_GPR_1111_complex => Acetaldehyde [compartment x] + Enzyme_GPR_1111
   Genes: Empty_grRule_37

3. ACALDtx_k2 (ACALDtx_k2_rev)
   Acetaldehyde [cytosol] + Enzyme_GPR_1111 => Enzyme_GPR_1111_complex
   Genes: Empty_grRule_37

4. Acetaldehyde transport via diffusion, glyoxysome (ACALDtx_k2)
   Enzyme_GPR_1111_complex => Acetaldehyde [cytosol] + Enzyme_GPR_1111
   Genes: Empty_grRule_37

5. Acetoacetate transport via diffusion, glyoxysome (ACACtx_k1)
   Acetoacetate [cytosol] + Enzyme_GPR_1489 => Enzyme_GPR_1489_complex
   Genes: Empty_grRule_71

6. ACACtx_k1 (ACACtx_k1_rev)
   Enzyme_GPR_1489_complex => Acetoacetate [cytosol] + Enzyme_GPR_1489
   Genes: Empty_grRule_71

7. ACACtx_k2 (ACACtx_k2_rev)
   Acetoacetate [compartment x] + Enzyme_GPR_1489 => Enzyme_GPR_1489_complex
   Genes: Empty_grRule_71

8. Acetoacetate transport via diffusion, glyoxysome (ACACtx_k2)
   Enzyme_GPR_1489_complex => Acetoacetate [compartment x] + Enzyme_GPR_1489
   Genes: Empty_grRule_71

9. ADP transporter, peroxisomal (ADPtx_k1)
   ADP [cytosol] + Enzyme_GPR_1622 => Enzyme_GPR_1622_complex
   Genes: Empty_grRule_83

10. ADPtx_k1 (ADPtx_k1_rev)
   Enzyme_GPR_1622_complex => ADP [cytosol] + Enzyme_GPR_1622
   Genes: Empty_grRule_83

11. ADPtx_k2 (ADPtx_k2_rev)
   ADP [compartment x] + Enzyme_GPR_1622 => Enzyme_GPR_1622_complex
   Genes: Empty_grRule_83

12. ADP transporter, peroxisomal (ADPtx_k2)
   Enzyme_GPR_1622_complex => ADP [compartment x] + Enzyme_GPR_1622
   Genes: Empty_grRule_83

13. Fatty acid intracellular transport (ADRNCOAtx_k1)
   Adrncoa c [cytosol] + Enzyme_GPR_1633 => Enzyme_GPR_1633_complex
   Genes: Empty_grRule_84

14. ADRNCOAtx_k1 (ADRNCOAtx_k1_rev)
   Enzyme_GPR_1633_complex => Adrncoa c [cytosol] + Enzyme_GPR_1633
   Genes: Empty_grRule_84

15. ADRNCOAtx_k2 (ADRNCOAtx_k2_rev)
   Adrncoa c [compartment x] + Enzyme_GPR_1633 => Enzyme_GPR_1633_complex
   Genes: Empty_grRule_84

16. Fatty acid intracellular transport (ADRNCOAtx_k2)
   Enzyme_GPR_1633_complex => Adrncoa c [compartment x] + Enzyme_GPR_1633
   Genes: Empty_grRule_84

17. AMP transporter, peroxisome (AMPtp_k1)
   AMP [cytosol] + Enzyme_GPR_1711 => Enzyme_GPR_1711_complex
   Genes: Empty_grRule_91

18. AMPtp_k1 (AMPtp_k1_rev)
   Enzyme_GPR_1711_complex => AMP [cytosol] + Enzyme_GPR_1711
   Genes: Empty_grRule_91

19. AMPtp_k2 (AMPtp_k2_rev)
   AMP [compartment x] + Enzyme_GPR_1711 => Enzyme_GPR_1711_complex
   Genes: Empty_grRule_91

20. AMP transporter, peroxisome (AMPtp_k2)
   Enzyme_GPR_1711_complex => AMP [compartment x] + Enzyme_GPR_1711
   Genes: Empty_grRule_91

21. Fatty acid intracellular transport (ARACHCOAtx_k1)
   Arachidyl coenzyme A [cytosol] + Enzyme_GPR_814 => Enzyme_GPR_814_complex
   Genes: Empty_grRule_101

22. ARACHCOAtx_k1 (ARACHCOAtx_k1_rev)
   Enzyme_GPR_814_complex => Arachidyl coenzyme A [cytosol] + Enzyme_GPR_814
   Genes: Empty_grRule_101

23. ARACHCOAtx_k2 (ARACHCOAtx_k2_rev)
   Arachidyl coenzyme A [compartment x] + Enzyme_GPR_814 => Enzyme_GPR_814_complex
   Genes: Empty_grRule_101

24. Fatty acid intracellular transport (ARACHCOAtx_k2)
   Enzyme_GPR_814_complex => Arachidyl coenzyme A [compartment x] + Enzyme_GPR_814
   Genes: Empty_grRule_101

25. Fatty acid intracellular transport (ARACHDCOAtx_k1)
   Arachdcoa c [cytosol] + Enzyme_GPR_815 => Enzyme_GPR_815_complex
   Genes: Empty_grRule_102

26. ARACHDCOAtx_k1 (ARACHDCOAtx_k1_rev)
   Enzyme_GPR_815_complex => Arachdcoa c [cytosol] + Enzyme_GPR_815
   Genes: Empty_grRule_102

27. ARACHDCOAtx_k2 (ARACHDCOAtx_k2_rev)
   Arachdcoa c [compartment x] + Enzyme_GPR_815 => Enzyme_GPR_815_complex
   Genes: Empty_grRule_102

28. Fatty acid intracellular transport (ARACHDCOAtx_k2)
   Enzyme_GPR_815_complex => Arachdcoa c [compartment x] + Enzyme_GPR_815
   Genes: Empty_grRule_102

29. ATP transporter, peroxisomal (ATPtx_k1)
   ATP [cytosol] + Enzyme_GPR_871 => Enzyme_GPR_871_complex
   Genes: Empty_grRule_153

30. ATPtx_k1 (ATPtx_k1_rev)
   Enzyme_GPR_871_complex => ATP [cytosol] + Enzyme_GPR_871
   Genes: Empty_grRule_153

31. ATPtx_k2 (ATPtx_k2_rev)
   ATP [compartment x] + Enzyme_GPR_871 => Enzyme_GPR_871_complex
   Genes: Empty_grRule_153

32. ATP transporter, peroxisomal (ATPtx_k2)
   Enzyme_GPR_871_complex => ATP [compartment x] + Enzyme_GPR_871
   Genes: Empty_grRule_153

33. Fatty acid intracellular transport (C226COAtx_k1)
   C226coa c [cytosol] + Enzyme_GPR_886 => Enzyme_GPR_886_complex
   Genes: Empty_grRule_167

34. C226COAtx_k1 (C226COAtx_k1_rev)
   Enzyme_GPR_886_complex => C226coa c [cytosol] + Enzyme_GPR_886
   Genes: Empty_grRule_167

35. C226COAtx_k2 (C226COAtx_k2_rev)
   C226coa c [compartment x] + Enzyme_GPR_886 => Enzyme_GPR_886_complex
   Genes: Empty_grRule_167

36. Fatty acid intracellular transport (C226COAtx_k2)
   Enzyme_GPR_886_complex => C226coa c [compartment x] + Enzyme_GPR_886
   Genes: Empty_grRule_167

37. Fatty acid intracellular transport (CLPNDCOAtx_k1)
   Clpndcoa c [cytosol] + Enzyme_GPR_898 => Enzyme_GPR_898_complex
   Genes: Empty_grRule_178

38. CLPNDCOAtx_k1 (CLPNDCOAtx_k1_rev)
   Enzyme_GPR_898_complex => Clpndcoa c [cytosol] + Enzyme_GPR_898
   Genes: Empty_grRule_178

39. CLPNDCOAtx_k2 (CLPNDCOAtx_k2_rev)
   Clpndcoa c [compartment x] + Enzyme_GPR_898 => Enzyme_GPR_898_complex
   Genes: Empty_grRule_178

40. Fatty acid intracellular transport (CLPNDCOAtx_k2)
   Enzyme_GPR_898_complex => Clpndcoa c [compartment x] + Enzyme_GPR_898
   Genes: Empty_grRule_178

41. CO2 peroxisomal transport_k1 (CO2tp_k1)
   CO2 [cytosol] + Enzyme_GPR_904 => Enzyme_GPR_904_complex
   Genes: Empty_grRule_183

42. CO2 peroxisomal transport_k1 (CO2tp_k1_rev)
   Enzyme_GPR_904_complex => CO2 [cytosol] + Enzyme_GPR_904
   Genes: Empty_grRule_183

43. CO2 peroxisomal transport_k2 (CO2tp_k2_rev)
   CO2 [compartment x] + Enzyme_GPR_904 => Enzyme_GPR_904_complex
   Genes: Empty_grRule_183

44. CO2 peroxisomal transport_k2 (CO2tp_k2)
   Enzyme_GPR_904_complex => CO2 [compartment x] + Enzyme_GPR_904
   Genes: Empty_grRule_183

45. Coenzyme A transport, peroxisomal (COAtp_k1)
   CoA [cytosol] + Enzyme_GPR_906 => Enzyme_GPR_906_complex
   Genes: Empty_grRule_185

46. COAtp_k1 (COAtp_k1_rev)
   Enzyme_GPR_906_complex => CoA [cytosol] + Enzyme_GPR_906
   Genes: Empty_grRule_185

47. COAtp_k2 (COAtp_k2_rev)
   CoA [compartment x] + Enzyme_GPR_906 => Enzyme_GPR_906_complex
   Genes: Empty_grRule_185

48. Coenzyme A transport, peroxisomal (COAtp_k2)
   Enzyme_GPR_906_complex => CoA [compartment x] + Enzyme_GPR_906
   Genes: Empty_grRule_185

49. Carnitine-propcarnitine carrier, peroxisomal (CRNCAR3tp_k1)
   L-Carnitine [cytosol] + Pcrn c [compartment x] + Enzyme_GPR_913 => Enzyme_GPR_913_complex
   Genes: Empty_grRule_191

50. CRNCAR3tp_k1 (CRNCAR3tp_k1_rev)
   Enzyme_GPR_913_complex => L-Carnitine [cytosol] + Pcrn c [compartment x] + Enzyme_GPR_913
   Genes: Empty_grRule_191

51. Carnitine acetylcarnitine carrier  peroxisomal_k1 (CRNCARtp_k1)
   L-Carnitine [cytosol] + O Acetylcarnitine C9H17NO4 [compartment x] + Enzyme_GPR_914 => Enzyme_GPR_914_complex
   Genes: Empty_grRule_192

52. Carnitine acetylcarnitine carrier  peroxisomal_k1 (CRNCARtp_k1_rev)
   Enzyme_GPR_914_complex => L-Carnitine [cytosol] + O Acetylcarnitine C9H17NO4 [compartment x] + Enzyme_GPR_914
   Genes: Empty_grRule_192

53. Carnitine acetylcarnitine carrier  peroxisomal_k2 (CRNCARtp_k2)
   Enzyme_GPR_914_complex => O Acetylcarnitine C9H17NO4 [cytosol] + L-Carnitine [compartment x] + Enzyme_GPR_914
   Genes: Empty_grRule_192

54. Carnitine-propcarnitine carrier, peroxisomal (CRNCAR3tp_k2)
   Enzyme_GPR_913_complex => Pcrn c [cytosol] + L-Carnitine [compartment x] + Enzyme_GPR_913
   Genes: Empty_grRule_191

55. Fatty acid intracellular transport (DCSPTN1COAtx_k1)
   Dcsptn1coa c [cytosol] + Enzyme_GPR_931 => Enzyme_GPR_931_complex
   Genes: Empty_grRule_207

56. DCSPTN1COAtx_k1 (DCSPTN1COAtx_k1_rev)
   Enzyme_GPR_931_complex => Dcsptn1coa c [cytosol] + Enzyme_GPR_931
   Genes: Empty_grRule_207

57. DCSPTN1COAtx_k2 (DCSPTN1COAtx_k2_rev)
   Dcsptn1coa c [compartment x] + Enzyme_GPR_931 => Enzyme_GPR_931_complex
   Genes: Empty_grRule_207

58. Fatty acid intracellular transport (DCSPTN1COAtx_k2)
   Enzyme_GPR_931_complex => Dcsptn1coa c [compartment x] + Enzyme_GPR_931
   Genes: Empty_grRule_207

59. Bile acid intracellular transport (DGCHOLtx_k1)
   Dgchol c [compartment x] + Enzyme_GPR_939 => Enzyme_GPR_939_complex
   Genes: Empty_grRule_214

60. DGCHOLtx_k1 (DGCHOLtx_k1_rev)
   Enzyme_GPR_939_complex => Dgchol c [compartment x] + Enzyme_GPR_939
   Genes: Empty_grRule_214

61. DGCHOLtx_k2 (DGCHOLtx_k2_rev)
   Dgchol c [cytosol] + Enzyme_GPR_939 => Enzyme_GPR_939_complex
   Genes: Empty_grRule_214

62. Bile acid intracellular transport (DGCHOLtx_k2)
   Enzyme_GPR_939_complex => Dgchol c [cytosol] + Enzyme_GPR_939
   Genes: Empty_grRule_214

63. Lipid, flip-flop intracellular transport (DHCHOLESTANATEtm_k1)
   Dhcholestanate m [mitochondrion] + Enzyme_GPR_946 => Enzyme_GPR_946_complex
   Genes: Empty_grRule_220

64. DHCHOLESTANATEtm_k1 (DHCHOLESTANATEtm_k1_rev)
   Enzyme_GPR_946_complex => Dhcholestanate m [mitochondrion] + Enzyme_GPR_946
   Genes: Empty_grRule_220

65. DHCHOLESTANATEtm_k2 (DHCHOLESTANATEtm_k2_rev)
   Dhcholestanate m [compartment x] + Enzyme_GPR_946 => Enzyme_GPR_946_complex
   Genes: Empty_grRule_220

66. Lipid, flip-flop intracellular transport (DHCHOLESTANATEtm_k2)
   Enzyme_GPR_946_complex => Dhcholestanate m [compartment x] + Enzyme_GPR_946
   Genes: Empty_grRule_220

67. Ethanol transport via diffusion, glyoxysome (ETOHtx_k1)
   Ethanol [cytosol] + Enzyme_GPR_1026 => Enzyme_GPR_1026_complex
   Genes: Empty_grRule_293

68. ETOHtx_k1 (ETOHtx_k1_rev)
   Enzyme_GPR_1026_complex => Ethanol [cytosol] + Enzyme_GPR_1026
   Genes: Empty_grRule_293

69. ETOHtx_k2 (ETOHtx_k2_rev)
   Ethanol [compartment x] + Enzyme_GPR_1026 => Enzyme_GPR_1026_complex
   Genes: Empty_grRule_293

70. Ethanol transport via diffusion, glyoxysome (ETOHtx_k2)
   Enzyme_GPR_1026_complex => Ethanol [compartment x] + Enzyme_GPR_1026
   Genes: Empty_grRule_293

71. FADH2 transport, glyoxysome (FADH2tx_k1)
   FADH2 [cytosol] + Enzyme_GPR_1385 => Enzyme_GPR_1385_complex
   Genes: Empty_grRule_616

72. FADH2tx_k1 (FADH2tx_k1_rev)
   Enzyme_GPR_1385_complex => FADH2 [cytosol] + Enzyme_GPR_1385
   Genes: Empty_grRule_616

73. FADH2tx_k2 (FADH2tx_k2_rev)
   FADH2 [compartment x] + Enzyme_GPR_1385 => Enzyme_GPR_1385_complex
   Genes: Empty_grRule_616

74. FADH2 transport, glyoxysome (FADH2tx_k2)
   Enzyme_GPR_1385_complex => FADH2 [compartment x] + Enzyme_GPR_1385
   Genes: Empty_grRule_616

75. FAD transport by free diffusion, glyoxysome (FADtx_k1)
   FAD [cytosol] + Enzyme_GPR_1387 => Enzyme_GPR_1387_complex
   Genes: Empty_grRule_618

76. FADtx_k1 (FADtx_k1_rev)
   Enzyme_GPR_1387_complex => FAD [cytosol] + Enzyme_GPR_1387
   Genes: Empty_grRule_618

77. FADtx_k2 (FADtx_k2_rev)
   FAD [compartment x] + Enzyme_GPR_1387 => Enzyme_GPR_1387_complex
   Genes: Empty_grRule_618

78. FAD transport by free diffusion, glyoxysome (FADtx_k2)
   Enzyme_GPR_1387_complex => FAD [compartment x] + Enzyme_GPR_1387
   Genes: Empty_grRule_618

79. Lipid, flip-flop intracellular transport (FRDPtr_k1)
   Farnesyl diphosphate [compartment x] + Enzyme_GPR_1395 => Enzyme_GPR_1395_complex
   Genes: Empty_grRule_625

80. FRDPtr_k1 (FRDPtr_k1_rev)
   Enzyme_GPR_1395_complex => Farnesyl diphosphate [compartment x] + Enzyme_GPR_1395
   Genes: Empty_grRule_625

81. FRDPtr_k2 (FRDPtr_k2_rev)
   Farnesyl diphosphate [endoplasmic reticulum] + Enzyme_GPR_1395 => Enzyme_GPR_1395_complex
   Genes: Empty_grRule_625

82. Lipid, flip-flop intracellular transport (FRDPtr_k2)
   Enzyme_GPR_1395_complex => Farnesyl diphosphate [endoplasmic reticulum] + Enzyme_GPR_1395
   Genes: Empty_grRule_625

83. Bile acid intracellular transport (GCHOLAtx_k1)
   Gchola c [compartment x] + Enzyme_GPR_1399 => Enzyme_GPR_1399_complex
   Genes: Empty_grRule_629

84. GCHOLAtx_k1 (GCHOLAtx_k1_rev)
   Enzyme_GPR_1399_complex => Gchola c [compartment x] + Enzyme_GPR_1399
   Genes: Empty_grRule_629

85. GCHOLAtx_k2 (GCHOLAtx_k2_rev)
   Gchola c [cytosol] + Enzyme_GPR_1399 => Enzyme_GPR_1399_complex
   Genes: Empty_grRule_629

86. Bile acid intracellular transport (GCHOLAtx_k2)
   Enzyme_GPR_1399_complex => Gchola c [cytosol] + Enzyme_GPR_1399
   Genes: Empty_grRule_629

87. Bile acid intracellular transport (GDCHOLAtx_k1)
   Gdchola c [compartment x] + Enzyme_GPR_1402 => Enzyme_GPR_1402_complex
   Genes: Empty_grRule_631

88. GDCHOLAtx_k1 (GDCHOLAtx_k1_rev)
   Enzyme_GPR_1402_complex => Gdchola c [compartment x] + Enzyme_GPR_1402
   Genes: Empty_grRule_631

89. GDCHOLAtx_k2 (GDCHOLAtx_k2_rev)
   Gdchola c [cytosol] + Enzyme_GPR_1402 => Enzyme_GPR_1402_complex
   Genes: Empty_grRule_631

90. Bile acid intracellular transport (GDCHOLAtx_k2)
   Enzyme_GPR_1402_complex => Gdchola c [cytosol] + Enzyme_GPR_1402
   Genes: Empty_grRule_631

91. Glyoxylate transport  peroxisomal_k1 (GLXtp_k1)
   Glyoxylate [cytosol] + Enzyme_GPR_1414 => Enzyme_GPR_1414_complex
   Genes: Empty_grRule_642

92. Glyoxylate transport  peroxisomal_k1 (GLXtp_k1_rev)
   Enzyme_GPR_1414_complex => Glyoxylate [cytosol] + Enzyme_GPR_1414
   Genes: Empty_grRule_642

93. Glyoxylate transport  peroxisomal_k2 (GLXtp_k2_rev)
   Glyoxylate [compartment x] + Enzyme_GPR_1414 => Enzyme_GPR_1414_complex
   Genes: Empty_grRule_642

94. Glyoxylate transport  peroxisomal_k2 (GLXtp_k2)
   Enzyme_GPR_1414_complex => Glyoxylate [compartment x] + Enzyme_GPR_1414
   Genes: Empty_grRule_642

95. Glycolate transport, glyoxysome (GLYCLTtp_k1)
   Glycolate [cytosol] + Enzyme_GPR_1417 => Enzyme_GPR_1417_complex
   Genes: Empty_grRule_645

96. GLYCLTtp_k1 (GLYCLTtp_k1_rev)
   Enzyme_GPR_1417_complex => Glycolate [cytosol] + Enzyme_GPR_1417
   Genes: Empty_grRule_645

97. Glycolate transport, glyoxysome (GLYCLTtp_k2)
   Enzyme_GPR_1417_complex => Glycolate [compartment x] + Enzyme_GPR_1417
   Genes: Empty_grRule_645

98. Glycine passive transport to peroxisome (GLYtp_k1)
   Glycine [cytosol] + Enzyme_GPR_1423 => Enzyme_GPR_1423_complex
   Genes: Empty_grRule_650

99. GLYtp_k1 (GLYtp_k1_rev)
   Enzyme_GPR_1423_complex => Glycine [cytosol] + Enzyme_GPR_1423
   Genes: Empty_grRule_650

100. GLYtp_k2 (GLYtp_k2_rev)
   Glycine [compartment x] + Enzyme_GPR_1423 => Enzyme_GPR_1423_complex
   Genes: Empty_grRule_650

101. Glycine passive transport to peroxisome (GLYtp_k2)
   Enzyme_GPR_1423_complex => Glycine [compartment x] + Enzyme_GPR_1423
   Genes: Empty_grRule_650

102. Hydrogen peroxide transport via diffusion, glyoxysome (H2O2tp_k1)
   Hydrogen peroxide [cytosol] + Enzyme_GPR_1440 => Enzyme_GPR_1440_complex
   Genes: Empty_grRule_666

103. H2O2tp_k1 (H2O2tp_k1_rev)
   Enzyme_GPR_1440_complex => Hydrogen peroxide [cytosol] + Enzyme_GPR_1440
   Genes: Empty_grRule_666

104. H2O2tp_k2 (H2O2tp_k2_rev)
   Hydrogen peroxide [compartment x] + Enzyme_GPR_1440 => Enzyme_GPR_1440_complex
   Genes: Empty_grRule_666

105. Hydrogen peroxide transport via diffusion, glyoxysome (H2O2tp_k2)
   Enzyme_GPR_1440_complex => Hydrogen peroxide [compartment x] + Enzyme_GPR_1440
   Genes: Empty_grRule_666

106. H2O transport  peroxisomal_k1 (H2Otp_k1)
   H2O [cytosol] + Enzyme_GPR_1445 => Enzyme_GPR_1445_complex
   Genes: Empty_grRule_670

107. H2O transport  peroxisomal_k1 (H2Otp_k1_rev)
   Enzyme_GPR_1445_complex => H2O [cytosol] + Enzyme_GPR_1445
   Genes: Empty_grRule_670

108. H2O transport  peroxisomal_k2 (H2Otp_k2_rev)
   H2O [compartment x] + Enzyme_GPR_1445 => Enzyme_GPR_1445_complex
   Genes: Empty_grRule_670

109. H2O transport  peroxisomal_k2 (H2Otp_k2)
   Enzyme_GPR_1445_complex => H2O [compartment x] + Enzyme_GPR_1445
   Genes: Empty_grRule_670

110. Hdd2coa intracellular transport (HDD2COAtx_k1)
   Trans-Hexadec-2-enoyl-CoA [cytosol] + Enzyme_GPR_1452 => Enzyme_GPR_1452_complex
   Genes: Empty_grRule_677

111. HDD2COAtx_k1 (HDD2COAtx_k1_rev)
   Enzyme_GPR_1452_complex => Trans-Hexadec-2-enoyl-CoA [cytosol] + Enzyme_GPR_1452
   Genes: Empty_grRule_677

112. HDD2COAtx_k2 (HDD2COAtx_k2_rev)
   Trans-Hexadec-2-enoyl-CoA [compartment x] + Enzyme_GPR_1452 => Enzyme_GPR_1452_complex
   Genes: Empty_grRule_677

113. Hdd2coa intracellular transport (HDD2COAtx_k2)
   Enzyme_GPR_1452_complex => Trans-Hexadec-2-enoyl-CoA [compartment x] + Enzyme_GPR_1452
   Genes: Empty_grRule_677

114. Fatty acid intracellular transport_k1 (HEXCCOAtx_k1)
   Hexacosanoyl CoA n C260CoA C47H82N7O17P3S [cytosol] + Enzyme_GPR_1456 => Enzyme_GPR_1456_complex
   Genes: Empty_grRule_680

115. Fatty acid intracellular transport_k1 (HEXCCOAtx_k1_rev)
   Enzyme_GPR_1456_complex => Hexacosanoyl CoA n C260CoA C47H82N7O17P3S [cytosol] + Enzyme_GPR_1456
   Genes: Empty_grRule_680

116. Fatty acid intracellular transport_k2 (HEXCCOAtx_k2_rev)
   Hexacosanoyl CoA n C260CoA C47H82N7O17P3S [compartment x] + Enzyme_GPR_1456 => Enzyme_GPR_1456_complex
   Genes: Empty_grRule_680

117. Fatty acid intracellular transport_k2 (HEXCCOAtx_k2)
   Enzyme_GPR_1456_complex => Hexacosanoyl CoA n C260CoA C47H82N7O17P3S [compartment x] + Enzyme_GPR_1456
   Genes: Empty_grRule_680

118. Hydroxymethylglutaryl-CoA reversible peroxisomal transport (HMGCOAtx_k1)
   Hydroxymethylglutaryl CoA C27H39N7O20P3S [cytosol] + Enzyme_GPR_1459 => Enzyme_GPR_1459_complex
   Genes: Empty_grRule_683

119. HMGCOAtx_k1 (HMGCOAtx_k1_rev)
   Enzyme_GPR_1459_complex => Hydroxymethylglutaryl CoA C27H39N7O20P3S [cytosol] + Enzyme_GPR_1459
   Genes: Empty_grRule_683

120. HMGCOAtx_k2 (HMGCOAtx_k2_rev)
   Hydroxymethylglutaryl CoA C27H39N7O20P3S [compartment x] + Enzyme_GPR_1459 => Enzyme_GPR_1459_complex
   Genes: Empty_grRule_683

121. Hydroxymethylglutaryl-CoA reversible peroxisomal transport (HMGCOAtx_k2)
   Enzyme_GPR_1459_complex => Hydroxymethylglutaryl CoA C27H39N7O20P3S [compartment x] + Enzyme_GPR_1459
   Genes: Empty_grRule_683

122. Hydroxypyruate transport, peroxisomal (HPYRtp_k1)
   Hydroxypyruvate [cytosol] + Enzyme_GPR_1463 => Enzyme_GPR_1463_complex
   Genes: Empty_grRule_687

123. HPYRtp_k1 (HPYRtp_k1_rev)
   Enzyme_GPR_1463_complex => Hydroxypyruvate [cytosol] + Enzyme_GPR_1463
   Genes: Empty_grRule_687

124. HPYRtp_k2 (HPYRtp_k2_rev)
   Hydroxypyruvate [compartment x] + Enzyme_GPR_1463 => Enzyme_GPR_1463_complex
   Genes: Empty_grRule_687

125. Hydroxypyruate transport, peroxisomal (HPYRtp_k2)
   Enzyme_GPR_1463_complex => Hydroxypyruvate [compartment x] + Enzyme_GPR_1463
   Genes: Empty_grRule_687

126. Hypoxanthine diffusion in peroxisome (HXANtx_k1)
   Hypoxanthine [cytosol] + Enzyme_GPR_1467 => Enzyme_GPR_1467_complex
   Genes: Empty_grRule_690

127. HXANtx_k1 (HXANtx_k1_rev)
   Enzyme_GPR_1467_complex => Hypoxanthine [cytosol] + Enzyme_GPR_1467
   Genes: Empty_grRule_690

128. Hypoxanthine diffusion in peroxisome (HXANtx_k2)
   Enzyme_GPR_1467_complex => Hypoxanthine [compartment x] + Enzyme_GPR_1467
   Genes: Empty_grRule_690

129. H transporter, peroxisome (Htx_k1)
   H+ [cytosol] + Enzyme_GPR_1470 => Enzyme_GPR_1470_complex
   Genes: Empty_grRule_693

130. Htx_k1 (Htx_k1_rev)
   Enzyme_GPR_1470_complex => H+ [cytosol] + Enzyme_GPR_1470
   Genes: Empty_grRule_693

131. Htx_k2 (Htx_k2_rev)
   H+ [compartment x] + Enzyme_GPR_1470 => Enzyme_GPR_1470_complex
   Genes: Empty_grRule_693

132. H transporter, peroxisome (Htx_k2)
   Enzyme_GPR_1470_complex => H+ [compartment x] + Enzyme_GPR_1470
   Genes: Empty_grRule_693

133. Fatty acid intracellular transport (LGNCCOAtx_k1)
   Lgnccoa c [cytosol] + Enzyme_GPR_1481 => Enzyme_GPR_1481_complex
   Genes: Empty_grRule_702

134. LGNCCOAtx_k1 (LGNCCOAtx_k1_rev)
   Enzyme_GPR_1481_complex => Lgnccoa c [cytosol] + Enzyme_GPR_1481
   Genes: Empty_grRule_702

135. LGNCCOAtx_k2 (LGNCCOAtx_k2_rev)
   Lgnccoa c [compartment x] + Enzyme_GPR_1481 => Enzyme_GPR_1481_complex
   Genes: Empty_grRule_702

136. Fatty acid intracellular transport (LGNCCOAtx_k2)
   Enzyme_GPR_1481_complex => Lgnccoa c [compartment x] + Enzyme_GPR_1481
   Genes: Empty_grRule_702

137. L-lysine transport, peroxisomal (irreversible) (LYStip_k1)
   L-Lysine [cytosol] + Enzyme_GPR_1494 => Enzyme_GPR_1494_complex
   Genes: Empty_grRule_714

138. LYStip_k1 (LYStip_k1_rev)
   Enzyme_GPR_1494_complex => L-Lysine [cytosol] + Enzyme_GPR_1494
   Genes: Empty_grRule_714

139. L-lysine transport, peroxisomal (irreversible) (LYStip_k2)
   Enzyme_GPR_1494_complex => L-Lysine [compartment x] + Enzyme_GPR_1494
   Genes: Empty_grRule_714

140. NADH transporter, peroxisome (NADHtpu_k1)
   NADH [cytosol] + Enzyme_GPR_1520 => Enzyme_GPR_1520_complex
   Genes: Empty_grRule_738

141. NADHtpu_k1 (NADHtpu_k1_rev)
   Enzyme_GPR_1520_complex => NADH [cytosol] + Enzyme_GPR_1520
   Genes: Empty_grRule_738

142. NADH transporter, peroxisome (NADHtpu_k2)
   Enzyme_GPR_1520_complex => NADH [compartment x] + Enzyme_GPR_1520
   Genes: Empty_grRule_738

143. NADPH transport, glyoxysome (NADPHtxu_k1)
   NADPH [cytosol] + Enzyme_GPR_1525 => Enzyme_GPR_1525_complex
   Genes: Empty_grRule_742

144. NADPHtxu_k1 (NADPHtxu_k1_rev)
   Enzyme_GPR_1525_complex => NADPH [cytosol] + Enzyme_GPR_1525
   Genes: Empty_grRule_742

145. NADPH transport, glyoxysome (NADPHtxu_k2)
   Enzyme_GPR_1525_complex => NADPH [compartment x] + Enzyme_GPR_1525
   Genes: Empty_grRule_742

146. NADP transport, glyoxysome (NADPtxu_k1)
   NADP+ [compartment x] + Enzyme_GPR_1527 => Enzyme_GPR_1527_complex
   Genes: Empty_grRule_744

147. NADPtxu_k1 (NADPtxu_k1_rev)
   Enzyme_GPR_1527_complex => NADP+ [compartment x] + Enzyme_GPR_1527
   Genes: Empty_grRule_744

148. NADP transport, glyoxysome (NADPtxu_k2)
   Enzyme_GPR_1527_complex => NADP+ [cytosol] + Enzyme_GPR_1527
   Genes: Empty_grRule_744

149. NAD transporter, peroxisome (NADtpu_k1)
   NADH [compartment x] + Enzyme_GPR_1529 => Enzyme_GPR_1529_complex
   Genes: Empty_grRule_746

150. NADtpu_k1 (NADtpu_k1_rev)
   Enzyme_GPR_1529_complex => NADH [compartment x] + Enzyme_GPR_1529
   Genes: Empty_grRule_746

151. NAD transporter, peroxisome (NADtpu_k2)
   Enzyme_GPR_1529_complex => NADH [cytosol] + Enzyme_GPR_1529
   Genes: Empty_grRule_746

152. Sodium transport via diffusion (perioxisome) (NAtx_k1)
   Sodium [cytosol] + Enzyme_GPR_1531 => Enzyme_GPR_1531_complex
   Genes: Empty_grRule_748

153. NAtx_k1 (NAtx_k1_rev)
   Enzyme_GPR_1531_complex => Sodium [cytosol] + Enzyme_GPR_1531
   Genes: Empty_grRule_748

154. NAtx_k2 (NAtx_k2_rev)
   Sodium [compartment x] + Enzyme_GPR_1531 => Enzyme_GPR_1531_complex
   Genes: Empty_grRule_748

155. Sodium transport via diffusion (perioxisome) (NAtx_k2)
   Enzyme_GPR_1531_complex => Sodium [compartment x] + Enzyme_GPR_1531
   Genes: Empty_grRule_748

156. Ammonia peroxisomal transport_k1 (NH4tp_k1)
   Ammonium [cytosol] + Enzyme_GPR_1537 => Enzyme_GPR_1537_complex
   Genes: Empty_grRule_753

157. Ammonia peroxisomal transport_k1 (NH4tp_k1_rev)
   Enzyme_GPR_1537_complex => Ammonium [cytosol] + Enzyme_GPR_1537
   Genes: Empty_grRule_753

158. Ammonia peroxisomal transport_k2 (NH4tp_k2_rev)
   Ammonium [compartment x] + Enzyme_GPR_1537 => Enzyme_GPR_1537_complex
   Genes: Empty_grRule_753

159. Ammonia peroxisomal transport_k2 (NH4tp_k2)
   Enzyme_GPR_1537_complex => Ammonium [compartment x] + Enzyme_GPR_1537
   Genes: Empty_grRule_753

160. Fatty acid intracellular transport (NRVNCCOAtx_k1)
   Nrvnccoa c [cytosol] + Enzyme_GPR_1546 => Enzyme_GPR_1546_complex
   Genes: Empty_grRule_761

161. NRVNCCOAtx_k1 (NRVNCCOAtx_k1_rev)
   Enzyme_GPR_1546_complex => Nrvnccoa c [cytosol] + Enzyme_GPR_1546
   Genes: Empty_grRule_761

162. NRVNCCOAtx_k2 (NRVNCCOAtx_k2_rev)
   Nrvnccoa c [compartment x] + Enzyme_GPR_1546 => Enzyme_GPR_1546_complex
   Genes: Empty_grRule_761

163. Fatty acid intracellular transport (NRVNCCOAtx_k2)
   Enzyme_GPR_1546_complex => Nrvnccoa c [compartment x] + Enzyme_GPR_1546
   Genes: Empty_grRule_761

164. Superoxide anion transport via diffusion (peroxisome) (O2Stx_k1)
   Superoxide anion [cytosol] + Enzyme_GPR_1551 => Enzyme_GPR_1551_complex
   Genes: Empty_grRule_766

165. O2Stx_k1 (O2Stx_k1_rev)
   Enzyme_GPR_1551_complex => Superoxide anion [cytosol] + Enzyme_GPR_1551
   Genes: Empty_grRule_766

166. O2Stx_k2 (O2Stx_k2_rev)
   Superoxide anion [compartment x] + Enzyme_GPR_1551 => Enzyme_GPR_1551_complex
   Genes: Empty_grRule_766

167. Superoxide anion transport via diffusion (peroxisome) (O2Stx_k2)
   Enzyme_GPR_1551_complex => Superoxide anion [compartment x] + Enzyme_GPR_1551
   Genes: Empty_grRule_766

168. O2 transport glycosome (O2tp_k1)
   O2 [cytosol] + Enzyme_GPR_1557 => Enzyme_GPR_1557_complex
   Genes: Empty_grRule_771

169. O2tp_k1 (O2tp_k1_rev)
   Enzyme_GPR_1557_complex => O2 [cytosol] + Enzyme_GPR_1557
   Genes: Empty_grRule_771

170. O2tp_k2 (O2tp_k2_rev)
   O2 [compartment x] + Enzyme_GPR_1557 => Enzyme_GPR_1557_complex
   Genes: Empty_grRule_771

171. O2 transport glycosome (O2tp_k2)
   Enzyme_GPR_1557_complex => O2 [compartment x] + Enzyme_GPR_1557
   Genes: Empty_grRule_771

172. Fatty acid intracellular transport (OCCOAtx_k1)
   Octanoyl-CoA (n-C8:0CoA) [cytosol] + Enzyme_GPR_1560 => Enzyme_GPR_1560_complex
   Genes: Empty_grRule_774

173. OCCOAtx_k1 (OCCOAtx_k1_rev)
   Enzyme_GPR_1560_complex => Octanoyl-CoA (n-C8:0CoA) [cytosol] + Enzyme_GPR_1560
   Genes: Empty_grRule_774

174. OCCOAtx_k2 (OCCOAtx_k2_rev)
   Octanoyl-CoA (n-C8:0CoA) [compartment x] + Enzyme_GPR_1560 => Enzyme_GPR_1560_complex
   Genes: Empty_grRule_774

175. Fatty acid intracellular transport (OCCOAtx_k2)
   Enzyme_GPR_1560_complex => Octanoyl-CoA (n-C8:0CoA) [compartment x] + Enzyme_GPR_1560
   Genes: Empty_grRule_774

176. Fatty acid intracellular transport (ODECOAtx_k1)
   Octadecenoyl-CoA (n-C18:1CoA) [cytosol] + Enzyme_GPR_1564 => Enzyme_GPR_1564_complex
   Genes: Empty_grRule_778

177. ODECOAtx_k1 (ODECOAtx_k1_rev)
   Enzyme_GPR_1564_complex => Octadecenoyl-CoA (n-C18:1CoA) [cytosol] + Enzyme_GPR_1564
   Genes: Empty_grRule_778

178. ODECOAtx_k2 (ODECOAtx_k2_rev)
   Octadecenoyl-CoA (n-C18:1CoA) [compartment x] + Enzyme_GPR_1564 => Enzyme_GPR_1564_complex
   Genes: Empty_grRule_778

179. Fatty acid intracellular transport (ODECOAtx_k2)
   Enzyme_GPR_1564_complex => Octadecenoyl-CoA (n-C18:1CoA) [compartment x] + Enzyme_GPR_1564
   Genes: Empty_grRule_778

180. Oxalate transport out of peroxisome (OXAtp_k1)
   Oxalate [compartment x] + Enzyme_GPR_1572 => Enzyme_GPR_1572_complex
   Genes: Empty_grRule_785

181. OXAtp_k1 (OXAtp_k1_rev)
   Enzyme_GPR_1572_complex => Oxalate [compartment x] + Enzyme_GPR_1572
   Genes: Empty_grRule_785

182. Oxalate transport out of peroxisome (OXAtp_k2)
   Enzyme_GPR_1572_complex => Oxalate [cytosol] + Enzyme_GPR_1572
   Genes: Empty_grRule_785

183. Phosphate transporter, peroxisome (PItx_k1)
   Phosphate [cytosol] + Enzyme_GPR_1614 => Enzyme_GPR_1614_complex
   Genes: Empty_grRule_822

184. PItx_k1 (PItx_k1_rev)
   Enzyme_GPR_1614_complex => Phosphate [cytosol] + Enzyme_GPR_1614
   Genes: Empty_grRule_822

185. PItx_k2 (PItx_k2_rev)
   Phosphate [compartment x] + Enzyme_GPR_1614 => Enzyme_GPR_1614_complex
   Genes: Empty_grRule_822

186. Phosphate transporter, peroxisome (PItx_k2)
   Enzyme_GPR_1614_complex => Phosphate [compartment x] + Enzyme_GPR_1614
   Genes: Empty_grRule_822

187. Fatty acid intracellular transport (PMTCOAtx_k1)
   Palmitoyl-CoA (n-C16:0CoA) [cytosol] + Enzyme_GPR_1615 => Enzyme_GPR_1615_complex
   Genes: Empty_grRule_823

188. PMTCOAtx_k1 (PMTCOAtx_k1_rev)
   Enzyme_GPR_1615_complex => Palmitoyl-CoA (n-C16:0CoA) [cytosol] + Enzyme_GPR_1615
   Genes: Empty_grRule_823

189. PMTCOAtx_k2 (PMTCOAtx_k2_rev)
   Palmitoyl-CoA (n-C16:0CoA) [compartment x] + Enzyme_GPR_1615 => Enzyme_GPR_1615_complex
   Genes: Empty_grRule_823

190. Fatty acid intracellular transport (PMTCOAtx_k2)
   Enzyme_GPR_1615_complex => Palmitoyl-CoA (n-C16:0CoA) [compartment x] + Enzyme_GPR_1615
   Genes: Empty_grRule_823

191. Diphosphate transporter, peroxisome (PPItx_k1)
   Diphosphate [cytosol] + Enzyme_GPR_1621 => Enzyme_GPR_1621_complex
   Genes: Empty_grRule_829

192. PPItx_k1 (PPItx_k1_rev)
   Enzyme_GPR_1621_complex => Diphosphate [cytosol] + Enzyme_GPR_1621
   Genes: Empty_grRule_829

193. PPItx_k2 (PPItx_k2_rev)
   Diphosphate [compartment x] + Enzyme_GPR_1621 => Enzyme_GPR_1621_complex
   Genes: Empty_grRule_829

194. Diphosphate transporter, peroxisome (PPItx_k2)
   Enzyme_GPR_1621_complex => Diphosphate [compartment x] + Enzyme_GPR_1621
   Genes: Empty_grRule_829

195. Pristcoa peroxisomal transport (PRISTCOAtx_k1)
   Pristcoa c [compartment x] + Enzyme_GPR_1624 => Enzyme_GPR_1624_complex
   Genes: Empty_grRule_831

196. PRISTCOAtx_k1 (PRISTCOAtx_k1_rev)
   Enzyme_GPR_1624_complex => Pristcoa c [compartment x] + Enzyme_GPR_1624
   Genes: Empty_grRule_831

197. PRISTCOAtx_k2 (PRISTCOAtx_k2_rev)
   Pristcoa c [cytosol] + Enzyme_GPR_1624 => Enzyme_GPR_1624_complex
   Genes: Empty_grRule_831

198. Pristcoa peroxisomal transport (PRISTCOAtx_k2)
   Enzyme_GPR_1624_complex => Pristcoa c [cytosol] + Enzyme_GPR_1624
   Genes: Empty_grRule_831

199. Prist peroxisomal transport (PRISTtx_k1)
   Prist c [compartment x] + Enzyme_GPR_1625 => Enzyme_GPR_1625_complex
   Genes: Empty_grRule_832

200. PRISTtx_k1 (PRISTtx_k1_rev)
   Enzyme_GPR_1625_complex => Prist c [compartment x] + Enzyme_GPR_1625
   Genes: Empty_grRule_832

201. PRISTtx_k2 (PRISTtx_k2_rev)
   Prist c [cytosol] + Enzyme_GPR_1625 => Enzyme_GPR_1625_complex
   Genes: Empty_grRule_832

202. Prist peroxisomal transport (PRISTtx_k2)
   Enzyme_GPR_1625_complex => Prist c [cytosol] + Enzyme_GPR_1625
   Genes: Empty_grRule_832

203. L-serine transport, peroxisomal (SERtp_k1)
   L-Serine [cytosol] + Enzyme_GPR_1682 => Enzyme_GPR_1682_complex
   Genes: Empty_grRule_884

204. SERtp_k1 (SERtp_k1_rev)
   Enzyme_GPR_1682_complex => L-Serine [cytosol] + Enzyme_GPR_1682
   Genes: Empty_grRule_884

205. SERtp_k2 (SERtp_k2_rev)
   L-Serine [compartment x] + Enzyme_GPR_1682 => Enzyme_GPR_1682_complex
   Genes: Empty_grRule_884

206. L-serine transport, peroxisomal (SERtp_k2)
   Enzyme_GPR_1682_complex => L-Serine [compartment x] + Enzyme_GPR_1682
   Genes: Empty_grRule_884

207. Fatty acid intracellular transport (STCOAtx_k1)
   Stearoyl-CoA (n-C18:0CoA) [cytosol] + Enzyme_GPR_1697 => Enzyme_GPR_1697_complex
   Genes: Empty_grRule_898

208. STCOAtx_k1 (STCOAtx_k1_rev)
   Enzyme_GPR_1697_complex => Stearoyl-CoA (n-C18:0CoA) [cytosol] + Enzyme_GPR_1697
   Genes: Empty_grRule_898

209. STCOAtx_k2 (STCOAtx_k2_rev)
   Stearoyl-CoA (n-C18:0CoA) [compartment x] + Enzyme_GPR_1697 => Enzyme_GPR_1697_complex
   Genes: Empty_grRule_898

210. Fatty acid intracellular transport (STCOAtx_k2)
   Enzyme_GPR_1697_complex => Stearoyl-CoA (n-C18:0CoA) [compartment x] + Enzyme_GPR_1697
   Genes: Empty_grRule_898

211. Bile acid intracellular transport (TCHOLAtx_k1)
   Taurocholic acid C26H45NO7S [compartment x] + Enzyme_GPR_1704 => Enzyme_GPR_1704_complex
   Genes: Empty_grRule_903

212. TCHOLAtx_k1 (TCHOLAtx_k1_rev)
   Enzyme_GPR_1704_complex => Taurocholic acid C26H45NO7S [compartment x] + Enzyme_GPR_1704
   Genes: Empty_grRule_903

213. TCHOLAtx_k2 (TCHOLAtx_k2_rev)
   Taurocholic acid C26H45NO7S [cytosol] + Enzyme_GPR_1704 => Enzyme_GPR_1704_complex
   Genes: Empty_grRule_903

214. Bile acid intracellular transport (TCHOLAtx_k2)
   Enzyme_GPR_1704_complex => Taurocholic acid C26H45NO7S [cytosol] + Enzyme_GPR_1704
   Genes: Empty_grRule_903

215. Bile acid intracellular transport (TDCHOLAtx_k1)
   Tdchola c [compartment x] + Enzyme_GPR_1708 => Enzyme_GPR_1708_complex
   Genes: Empty_grRule_907

216. TDCHOLAtx_k1 (TDCHOLAtx_k1_rev)
   Enzyme_GPR_1708_complex => Tdchola c [compartment x] + Enzyme_GPR_1708
   Genes: Empty_grRule_907

217. TDCHOLAtx_k2 (TDCHOLAtx_k2_rev)
   Tdchola c [cytosol] + Enzyme_GPR_1708 => Enzyme_GPR_1708_complex
   Genes: Empty_grRule_907

218. Bile acid intracellular transport (TDCHOLAtx_k2)
   Enzyme_GPR_1708_complex => Tdchola c [cytosol] + Enzyme_GPR_1708
   Genes: Empty_grRule_907

219. Fatty acid intracellular transport (TETHEX3COAtx_k1)
   Tethex3coa c [cytosol] + Enzyme_GPR_1710 => Enzyme_GPR_1710_complex
   Genes: Empty_grRule_909

220. TETHEX3COAtx_k1 (TETHEX3COAtx_k1_rev)
   Enzyme_GPR_1710_complex => Tethex3coa c [cytosol] + Enzyme_GPR_1710
   Genes: Empty_grRule_909

221. TETHEX3COAtx_k2 (TETHEX3COAtx_k2_rev)
   Tethex3coa c [compartment x] + Enzyme_GPR_1710 => Enzyme_GPR_1710_complex
   Genes: Empty_grRule_909

222. Fatty acid intracellular transport (TETHEX3COAtx_k2)
   Enzyme_GPR_1710_complex => Tethex3coa c [compartment x] + Enzyme_GPR_1710
   Genes: Empty_grRule_909

223. Fatty acid intracellular transport (TETPENT3COAtx_k1)
   Tetpent3coa c [cytosol] + Enzyme_GPR_1713 => Enzyme_GPR_1713_complex
   Genes: Empty_grRule_911

224. TETPENT3COAtx_k1 (TETPENT3COAtx_k1_rev)
   Enzyme_GPR_1713_complex => Tetpent3coa c [cytosol] + Enzyme_GPR_1713
   Genes: Empty_grRule_911

225. TETPENT3COAtx_k2 (TETPENT3COAtx_k2_rev)
   Tetpent3coa c [compartment x] + Enzyme_GPR_1713 => Enzyme_GPR_1713_complex
   Genes: Empty_grRule_911

226. Fatty acid intracellular transport (TETPENT3COAtx_k2)
   Enzyme_GPR_1713_complex => Tetpent3coa c [compartment x] + Enzyme_GPR_1713
   Genes: Empty_grRule_911

227. Fatty acid intracellular transport (TETPENT6COAtx_k1)
   Tetpent6coa c [cytosol] + Enzyme_GPR_1715 => Enzyme_GPR_1715_complex
   Genes: Empty_grRule_913

228. TETPENT6COAtx_k1 (TETPENT6COAtx_k1_rev)
   Enzyme_GPR_1715_complex => Tetpent6coa c [cytosol] + Enzyme_GPR_1715
   Genes: Empty_grRule_913

229. TETPENT6COAtx_k2 (TETPENT6COAtx_k2_rev)
   Tetpent6coa c [compartment x] + Enzyme_GPR_1715 => Enzyme_GPR_1715_complex
   Genes: Empty_grRule_913

230. Fatty acid intracellular transport (TETPENT6COAtx_k2)
   Enzyme_GPR_1715_complex => Tetpent6coa c [compartment x] + Enzyme_GPR_1715
   Genes: Empty_grRule_913

231. Fatty acid intracellular transport (TETTET6COAtx_k1)
   Tettet6coa c [cytosol] + Enzyme_GPR_1717 => Enzyme_GPR_1717_complex
   Genes: Empty_grRule_915

232. TETTET6COAtx_k1 (TETTET6COAtx_k1_rev)
   Enzyme_GPR_1717_complex => Tettet6coa c [cytosol] + Enzyme_GPR_1717
   Genes: Empty_grRule_915

233. TETTET6COAtx_k2 (TETTET6COAtx_k2_rev)
   Tettet6coa c [compartment x] + Enzyme_GPR_1717 => Enzyme_GPR_1717_complex
   Genes: Empty_grRule_915

234. Fatty acid intracellular transport (TETTET6COAtx_k2)
   Enzyme_GPR_1717_complex => Tettet6coa c [compartment x] + Enzyme_GPR_1717
   Genes: Empty_grRule_915

235. Lipid, flip-flop intracellular transport (THCHOLSTOICtm_k1)
   Thcholstoic m [mitochondrion] + Enzyme_GPR_1719 => Enzyme_GPR_1719_complex
   Genes: Empty_grRule_917

236. THCHOLSTOICtm_k1 (THCHOLSTOICtm_k1_rev)
   Enzyme_GPR_1719_complex => Thcholstoic m [mitochondrion] + Enzyme_GPR_1719
   Genes: Empty_grRule_917

237. THCHOLSTOICtm_k2 (THCHOLSTOICtm_k2_rev)
   Thcholstoic m [compartment x] + Enzyme_GPR_1719 => Enzyme_GPR_1719_complex
   Genes: Empty_grRule_917

238. Lipid, flip-flop intracellular transport (THCHOLSTOICtm_k2)
   Enzyme_GPR_1719_complex => Thcholstoic m [compartment x] + Enzyme_GPR_1719
   Genes: Empty_grRule_917

239. 2,3,4,5-Tetrahydropyridine-2-carboxylate transport, peroxisomal (THP2Ctp_k1)
   2,3,4,5-Tetrahydropyridine-2-carboxylate [cytosol] + Enzyme_GPR_1724 => Enzyme_GPR_1724_complex
   Genes: Empty_grRule_921

240. THP2Ctp_k1 (THP2Ctp_k1_rev)
   Enzyme_GPR_1724_complex => 2,3,4,5-Tetrahydropyridine-2-carboxylate [cytosol] + Enzyme_GPR_1724
   Genes: Empty_grRule_921

241. THP2Ctp_k2 (THP2Ctp_k2_rev)
   2,3,4,5-Tetrahydropyridine-2-carboxylate [compartment x] + Enzyme_GPR_1724 => Enzyme_GPR_1724_complex
   Genes: Empty_grRule_921

242. 2,3,4,5-Tetrahydropyridine-2-carboxylate transport, peroxisomal (THP2Ctp_k2)
   Enzyme_GPR_1724_complex => 2,3,4,5-Tetrahydropyridine-2-carboxylate [compartment x] + Enzyme_GPR_1724
   Genes: Empty_grRule_921

243. Fatty acid intracellular transport (TMNDNCCOAtx_k1)
   Tmndnccoa c [cytosol] + Enzyme_GPR_1726 => Enzyme_GPR_1726_complex
   Genes: Empty_grRule_923

244. TMNDNCCOAtx_k1 (TMNDNCCOAtx_k1_rev)
   Enzyme_GPR_1726_complex => Tmndnccoa c [cytosol] + Enzyme_GPR_1726
   Genes: Empty_grRule_923

245. TMNDNCCOAtx_k2 (TMNDNCCOAtx_k2_rev)
   Tmndnccoa c [compartment x] + Enzyme_GPR_1726 => Enzyme_GPR_1726_complex
   Genes: Empty_grRule_923

246. Fatty acid intracellular transport (TMNDNCCOAtx_k2)
   Enzyme_GPR_1726_complex => Tmndnccoa c [compartment x] + Enzyme_GPR_1726
   Genes: Empty_grRule_923

247. Urate export from peroxisome (URATEtx_k1)
   Urate [compartment x] + Enzyme_GPR_1742 => Enzyme_GPR_1742_complex
   Genes: Empty_grRule_938

248. URATEtx_k1 (URATEtx_k1_rev)
   Enzyme_GPR_1742_complex => Urate [compartment x] + Enzyme_GPR_1742
   Genes: Empty_grRule_938

249. Urate export from peroxisome (URATEtx_k2)
   Enzyme_GPR_1742_complex => Urate [cytosol] + Enzyme_GPR_1742
   Genes: Empty_grRule_938

250. Xanthine diffusion in peroxisome (XANtx_k1)
   Xanthine [cytosol] + Enzyme_GPR_1756 => Enzyme_GPR_1756_complex
   Genes: Empty_grRule_950

251. XANtx_k1 (XANtx_k1_rev)
   Enzyme_GPR_1756_complex => Xanthine [cytosol] + Enzyme_GPR_1756
   Genes: Empty_grRule_950

252. Xanthine diffusion in peroxisome (XANtx_k2)
   Enzyme_GPR_1756_complex => Xanthine [compartment x] + Enzyme_GPR_1756
   Genes: Empty_grRule_950